One subsystem of SRR9275369.asm1 (Gibbons-Lab/2021_microbiome_course_data), a genome-scale metabolic model of an organism or community that the file does not name: 20 reactions and 22 genes.
The model file names no subsystems; reactions are grouped by the subsystem or pathway that their identifiers have in BiGG, VMH, KEGG or MetaCyc, so a group may be only a fragment of its pathway.

- D-Erythrose 4-phosphate + H2O + Phosphoenolpyruvate => 2-Dehydro-3-deoxy-D-arabino-heptonate 7-phosphate + Phosphate in the cytosol. 3-deoxy-D-arabino-heptulosonate 7-phosphate synthetase (EC 2.5.1.54), encoded by k141_51_18 or k141_51_19.
- 2-Dehydro-3-deoxy-D-arabino-heptonate 7-phosphate => 3-Dehydroquinate + Phosphate in the cytosol. 3-dehydroquinate synthase (EC 4.2.3.4), encoded by k141_53_53.
- 3-Dehydroquinate => 3-Dehydroshikimate + H2O in the cytosol. 3-dehydroquinate dehydratase, irreversible (EC 4.2.1.10), encoded by k141_53_53 or k141_53_54 or k141_54_41.
- 3-Dehydroshikimate + H+ + NADPH <=> NADP+ + Shikimate in the cytosol. Shikimate dehydrogenase (EC 1.1.1.25, 1.1.1.282), encoded by k141_48_34 or k141_53_53.
- ATP + Shikimate => ADP + H+ + Shikimate 5-phosphate in the cytosol. Shikimate kinase (EC 2.7.1.71), encoded by k141_53_53.
- Phosphoenolpyruvate + Shikimate 5-phosphate <=> 5-O-(1-Carboxyvinyl)-3-phosphoshikimate + Phosphate in the cytosol. 3-phosphoshikimate 1-carboxyvinyltransferase (EC 2.5.1.19), encoded by k141_24_46 or k141_53_32 or k141_53_53.
- 5-O-(1-Carboxyvinyl)-3-phosphoshikimate => Chorismate + Phosphate in the cytosol. Chorismate synthase (EC 4.2.3.5), encoded by k141_53_52.
- Chorismate + L-Glutamine => Anthranilate + L-Glutamate + H+ + Pyruvate in the cytosol. Anthranilate synthase (EC 4.1.3.27), encoded by k141_0_46 or k141_53_139 or (k141_0_46 and k141_53_139) or (k141_24_92 and k141_53_139).
- Anthranilate + 5-Phospho-alpha-D-ribose 1-diphosphate => Diphosphate + N-(5-Phospho-D-ribosyl)anthranilate in the cytosol. Anthranilate phosphoribosyltransferase (EC 2.4.2.18), encoded by k141_0_46 or k141_24_92 or k141_53_139.
- N-(5-Phospho-D-ribosyl)anthranilate => 1-(2-Carboxyphenylamino)-1-deoxy-D-ribulose 5-phosphate in the cytosol. Phosphoribosylanthranilate isomerase (irreversible) (EC 5.3.1.24), encoded by k141_39_21.
- 1-(2-Carboxyphenylamino)-1-deoxy-D-ribulose 5-phosphate + H+ => C'-(3-Indolyl)-glycerol 3-phosphate + CO2 + H2O in the cytosol. Indole-3-glycerol-phosphate synthase (EC 4.1.1.48), encoded by k141_0_46 or k141_53_140.
- C'-(3-Indolyl)-glycerol 3-phosphate + L-Serine => Glyceraldehyde 3-phosphate + H2O + L-Tryptophan in the cytosol. Tryptophan synthase (indoleglycerol phosphate) (EC 4.2.1.20), encoded by k141_53_140 or k141_53_141 or (k141_53_140 and k141_53_141).
- C'-(3-Indolyl)-glycerol 3-phosphate => Glyceraldehyde 3-phosphate + Indole in the cytosol. Tryptophan synthase (indoleglycerol phosphate) (EC 4.1.2.8, 4.2.1.20), encoded by k141_53_140 or k141_53_141 or (k141_53_140 and k141_53_141).
- Indole + L-Serine => H2O + L-Tryptophan in the cytosol. Tryptophan synthase (indole) (EC 4.2.1.122, 4.2.1.20), encoded by k141_53_140 or (k141_53_140 and k141_53_141).
- 2-Oxoglutarate + L-Phenylalanine <=> L-Glutamate + Phenylpyruvate in the cytosol. Phenylalanine transaminase (EC 2.6.1.1, 2.6.1.5, 2.6.1.57, 2.6.1.9), encoded by k141_39_25 or k141_42_12 or k141_42_61 or k141_44_32 or k141_48_27.
- 2-Oxoglutarate + L-Tyrosine <=> 3-(4-Hydroxyphenyl)pyruvate + L-Glutamate in the cytosol. Tyrosine transaminase (EC 2.6.1.1, 2.6.1.5, 2.6.1.57, 2.6.1.9), encoded by k141_39_25 or k141_42_12 or k141_42_61 or k141_44_32 or k141_48_27.
- 3-(4-Hydroxyphenyl)pyruvate + L-Glutamate => 2-Oxoglutarate + L-Tyrosine in the cytosol. Tyrosine transaminase  irreversible (EC 2.6.1.1, 2.6.1.5, 2.6.1.57, 2.6.1.9), encoded by k141_42_12.
- Chorismate => Prephenate in the cytosol. Chorismate mutase (EC 5.4.99.5), encoded by k141_54_54.
- NAD+ + Prephenate => 3-(4-Hydroxyphenyl)pyruvate + CO2 + NADH in the cytosol. Prephenate dehydrogenase (EC 1.3.1.12), encoded by k141_24_46 or k141_54_54.
- H+ + Prephenate => CO2 + H2O + Phenylpyruvate in the cytosol. Prephenate dehydratase (EC 4.2.1.51, 4.2.1.91), encoded by k141_24_45.

Genes: k141_0_46, k141_24_92, k141_53_139, k141_54_54, k141_53_52, k141_51_18, k141_51_19, k141_53_53, k141_53_54, k141_54_41, k141_53_140, k141_39_25, k141_42_12, k141_42_61, k141_44_32, k141_48_27, k141_24_46, k141_24_45, k141_39_21, k141_53_32, k141_48_34, k141_53_141

Subsystem: Tyrosine, Tryptophan, and Phenylalanine Metabolism